Purine synthesis in Klebsiella pneumoniae subsp pneumoniae DSM 30104
Subsystem of AGORA2 Klebsiella pneumoniae subsp pneumoniae DSM 30104, a genome-scale metabolic model of Klebsiella pneumoniae subsp pneumoniae DSM 30104, version 2.01. It holds 13 reactions and 19 genes.
Reactions are grouped by the subsystem they have in other AGORA2 strains.

1. adenylsuccinate lyase, EC 4.3.2.2
   N6-(1,2-Dicarboxyethyl)-AMP <-> AMP + Fumarate  (cytoplasm)
   Genes: WP_004147971.1 or UUU_RS08935 or UUU_RS08935 or WP_004147971.1

2. adenylosuccinate lyase, EC 4.3.2.2
   (S)-2-[5-Amino-1-(5-phospho-D-ribosyl)imidazole-4-carboxamido]succinate <-> 5-Amino-1-(5-Phospho-D-ribosyl)imidazole-4-carboxamide + Fumarate  (cytoplasm)
   Genes: UUU_RS08935 or WP_004147971.1 or UUU_RS08935 or WP_004147971.1

3. Phosphoribosylaminoimidazolecarboxamide Formyltransferase, EC 2.1.2.3
   10-Formyltetrahydrofolate + 5-Amino-1-(5-Phospho-D-ribosyl)imidazole-4-carboxamide <-> 5-Formamido-1-(5-phospho-D-ribosyl)imidazole-4-carboxamide + 5,6,7,8-Tetrahydrofolate  (cytoplasm)
   Genes: UUU_RS0126355 and UUU_RS0126355

4. IMP Cyclohydrolase, EC 2.1.2.3, 3.5.4.10
   H2O + IMP <-> 5-Formamido-1-(5-phospho-D-ribosyl)imidazole-4-carboxamide  (cytoplasm)
   Genes: UUU_RS0126355 and UUU_RS0126355

5. Glutamine Phosphoribosyldiphosphate Amidotransferase, EC 2.4.2.14
   L-glutamine + H2O + 5-Phospho-alpha-D-ribose 1-diphosphate -> L-glutamate + Diphosphate + 5-Phospho-beta-D-ribosylamine  (cytoplasm)
   Genes: WP_002913213.1 or UUU_RS05130 or UUU_RS08590

6. phosphoribosylglycinamide synthetase, EC 6.3.4.13
   ATP + Glycine + 5-Phospho-beta-D-ribosylamine -> ADP + N1-(5-Phospho-D-ribosyl)glycinamide + H+ + phosphate  (cytoplasm)
   Genes: UUU_RS00720 or WP_002884357.1

7. phosphoribosylglycinamide formyltransferase, irreversible, EC 2.1.2.2
   10-Formyltetrahydrofolate + N1-(5-Phospho-D-ribosyl)glycinamide -> N2-Formyl-N1-(5-phospho-D-ribosyl)glycinamide + H+ + 5,6,7,8-Tetrahydrofolate  (cytoplasm)
   Genes: UUU_RS0121955 or WP_004145656.1 or UUU_RS0121955 or WP_004145656.1

8. Phosphoribosylformylglycinamidine Synthase, EC 6.3.5.3
   ATP + N2-Formyl-N1-(5-phospho-D-ribosyl)glycinamide + L-glutamine + H2O -> ADP + 2-(Formamido)-N1-(5-phospho-D-ribosyl)acetamidine + L-glutamate + H+ + phosphate  (cytoplasm)
   Genes: UUU_RS04560 and unknown gene and UUU_RS04560

9. phosphoribosylaminoimidazole synthase, EC 6.3.3.1
   ATP + 2-(Formamido)-N1-(5-phospho-D-ribosyl)acetamidine -> ADP + 5-amino-1-(5-phospho-D-ribosyl)imidazole + 2 H+ + phosphate  (cytoplasm)
   Genes: WP_004149288.1 or UUU_RS04800 or WP_004149288.1 or UUU_RS04800

10. Phosphoribosylaminoimidazole carboxylase, EC 4.1.1.21
   5-amino-1-(5-phospho-D-ribosyl)imidazole + ATP + Bicarbonate -> 5-amino-1-(5-phospho-D-ribosyl)imidazole-4-carboxylate + ADP + H+ + phosphate  (cytoplasm)
   Genes: UUU_RS0115925 and UUU_RS10800

11. phosphoribosylaminoimidazolesuccinocarboxamide synthase, EC 6.3.2.6
   5-amino-1-(5-phospho-D-ribosyl)imidazole-4-carboxylate + L-aspartate + ATP -> (S)-2-[5-Amino-1-(5-phospho-D-ribosyl)imidazole-4-carboxamido]succinate + ADP + H+ + phosphate  (cytoplasm)
   Genes: UUU_RS0121910 or WP_004149288.1 or UUU_RS04800

12. GAR transformylase-T, EC 2.1.2.-
   ATP + Formate + N1-(5-Phospho-D-ribosyl)glycinamide -> ADP + N2-Formyl-N1-(5-phospho-D-ribosyl)glycinamide + H+ + phosphate  (cytoplasm)
   Genes: UUU_RS0120700 or WP_025860706.1

13. Insosine Kinase, EC 2.7.1.73
   ATP + Inosine -> ADP + H+ + IMP  (cytoplasm)
   Genes: UUU_RS10845

Genes: WP_004147971.1, UUU_RS08935, UUU_RS0126355, UUU_RS0115925, UUU_RS10800, UUU_RS0121955, WP_004145656.1, UUU_RS0120700, WP_025860706.1, WP_002913213.1, UUU_RS05130, UUU_RS08590, UUU_RS10845, UUU_RS00720, WP_002884357.1, WP_004149288.1, UUU_RS04800, UUU_RS0121910, UUU_RS04560